Model Exported from COBRA Toolbox (emilpaulitz/PCM): MetaCyc:adenosine ribonucleotides de novo biosynthesis
Organism: an organism or community that the file does not name
3 reactions and 4 genes.

reaction | equation | compartment | EC | gene rule | PMID
IMPAL_h: IMP_L-Aspartate ligase | Guanosine triphosphate + Aspartate + Inosine 5-Monophosphate → Orthophosphate + Guanosine diphosphate + 2 H+, proton + adenylo-succinate | chloroplast | 6.3.4.4 | ATAre_2_3G52660 | -
R01083: N6-(1,2-dicarboxyethyl)AMP AMP-lyase (fumarate-forming) | adenylo-succinate → Adenosine 5-monophosphate + Fumarate | chloroplast | 4.3.2.2 | ATAre_2_1G41260 or ATAre_2_4G25890 | -
R00127: ATP:AMP phosphotransferase | Adenosine 5-triphosphate + Adenosine 5-monophosphate ⇌ 2 Adenosine 5-diphosphate | chloroplast | 2.7.4.3 | ATAre_2_5G35380 | -

Genes: ATAre_2_5G35380, ATAre_2_1G41260, ATAre_2_4G25890, ATAre_2_3G52660